1162717.3 (emmamglass/ProbioticsAndWomensHealth): Exchange and demand reactions
Organism: Pseudostreptobacillus hongkongensis
52 reactions.

Boundary reactions, extracellular, both ways: Tetrathionate; L-Valine; Thyminose; Nitrate; L-Phenylalanine; Na+; Deoxycytidine; Phosphate; L-Tryptophan; Cl-; 3-Oxalomalate; Nicotinamide; BIOT; L-Glutamate; Co2+; L-Threonine; L-Histidine; Ca2+; Riboflavin; Mn2+; Mg; Oxaloacetate; L-Proline; Fe2+; L-Tyrosine; L-Leucine; Deoxyadenosine; Citrulline; Thiamin; L-Cysteine; Folate; Sulfate; Pyridoxol; PAN; K+; L-Methionine; L-Alanine; Nitrite; H+; H2O; Sulfite; methymenaquinol 7; L-Arginine; L-Asparagine; L-Aspartate; L-Glutamine; Glycine; L-Isoleucine; L-Lysine; L-Serine; D-Glucose.

Boundary reactions, cytosol, leaves the system: Biomass.